# Cardiolipin Biosynthesis CL(14:0/a-15:0/16:0/23:0) (SMP0221563)

Organism: Homo sapiens
Category: Metabolic

## Description
Cardiolipin (CL) is an important component of the inner mitochondrial membrane where it constitutes about 20% of the total lipid composition. It is essential for the optimal function of numerous enzymes that are involved in mitochondrial energy metabolism (Wikipedia). Cardiolipin biosynthesis occurs mainly in the mitochondria, but there also exists an alternative synthesis route for CDP-diacylglycerol that takes place in the endoplasmic reticulum. This second route may supplement this pathway. All membrane-localized enzymes are coloured dark green in the image. First, dihydroxyacetone phosphate (or glycerone phosphate) from glycolysis is used by the cytosolic enzyme glycerol-3-phosphate dehydrogenase [NAD(+)] to synthesize sn-glycerol 3-phosphate. Second, the mitochondrial outer membrane enzyme glycerol-3-phosphate acyltransferase esterifies an acyl-group to the sn-1 position of sn-glycerol 3-phosphate to form 1-acyl-sn-glycerol 3-phosphate (lysophosphatidic acid or LPA). Third, the enzyme 1-acyl-sn-glycerol-3-phosphate acyltransferase converts LPA into phosphatidic acid (PA or 1,2-diacyl-sn-glycerol 3-phosphate) by esterifying an acyl-group to the sn-2 position of the glycerol backbone. PA is then transferred to the inner mitochondrial membrane to continue cardiolipin synthesis. Fourth, magnesium-dependent phosphatidate cytidylyltransferase catalyzes the conversion of PA into CDP-diacylglycerol. Fifth, CDP-diacylglycerol--glycerol-3-phosphate 3-phosphatidyltransferase synthesizes phosphatidylglycerophosphate (PGP). Sixth, phosphatidylglycerophosphatase and protein-tyrosine phosphatase dephosphorylates PGP to form phosphatidylglycerol (PG). Last, cardiolipin synthase catalyzes the synthesis of cardiolipin by transferring a phosphatidyl group from a second CDP-diacylglycerol to PG. It requires a divalent metal cation cofactor.

## Proteins
Glycerol-3-phosphate dehydrogenase [NAD(+)], cytoplasmic (GPD1, P21695); 1-Acyl-sn-glycerol-3-phosphate acyltransferase epsilon (AGPAT5, Q9NUQ2); Phosphatidate cytidylyltransferase 2 (CDS2, O95674); CDP-diacylglycerol--glycerol-3-phosphate 3-phosphatidyltransferase, mitochondrial (PGS1, Q32NB8); Phosphatidylglycerophosphatase and protein-tyrosine phosphatase 1 (PTPMT1, Q8WUK0); Cardiolipin synthase (CRLS1, Q9UJA2); Glycerol-3-phosphate acyltransferase

## Genes in the diagram
GPAM

## Metabolites
CDP-DG(14:0/18:1(9Z)); Coenzyme A; Cytidine monophosphate; Cytidine triphosphate; Dihydroxyacetone phosphate; Glycerol 3-phosphate; Hydrogen Ion; LysoPA(14:0/0:0); NAD; NADH; Oleoyl-CoA; PA(14:0/18:1(9Z)); PG(16:0/16:0); PGP(14:0/18:1(9Z)); Phosphate; Pyrophosphate; Tetradecanoyl-CoA ; Water

## Reactions among these elements
1. Dihydroxyacetone phosphate + NADH => Glycerol 3-phosphate + NAD; catalyst: Glycerol-3-phosphate dehydrogenase [NAD(+)], cytoplasmic (GPD1)
2. CDP-DG(14:0/18:1(9Z)) + Glycerol 3-phosphate => PGP(14:0/18:1(9Z)) + Cytidine monophosphate; catalyst: CDP-diacylglycerol--glycerol-3-phosphate 3-phosphatidyltransferase, mitochondrial
3. Tetradecanoyl-CoA  + Glycerol 3-phosphate => Coenzyme A + LysoPA(14:0/0:0); catalyst: Glycerol-3-phosphate acyltransferase (GPAM), glycerol-3-phosphate acyltransferase
4. LysoPA(14:0/0:0) + Oleoyl-CoA => Coenzyme A + PA(14:0/18:1(9Z)); catalyst: 1-Acyl-sn-glycerol-3-phosphate acyltransferase epsilon

## References
PMID 16678169, PMID 21173190, PMID 22409430, PMID 18238778, PMID 24549054, PMID 7772607, PMID 14702039, PMID 17974005